AGORA2 Cutibacterium acnes 266: Pentose and glucuronate interconversions
Organism: Cutibacterium acnes 266
18 reactions and 26 genes.

- D-Arabinonate <=> 2-Dehydro-3-deoxy-D-xylonate + H2O in the cytosol. D-Arabinonate hydro-lyase, encoded by WP_002515783.1.
- L-arabinose <=> L-Ribulose in the cytosol. L-arabinose isomerase (EC 5.3.1.4), encoded by PAZ_RS02265 or PAZ_RS10245 or PAZ_RS00045. MetaNetX MNXR5440.
- phosphate + GDP-L-galactose <=> D-galactopyranose 1-phosphate + GDP + H+ in the cytosol. GDP-L-galactose phosphorylase, encoded by WP_002515701.1.
- L-Galactono-1,4-lactone + O2 <=> L-ascorbate + Hydrogen peroxide + H+ in the cytosol. L-Galactono-1,4-lactone:oxygen 3-oxidoreductase, encoded by WP_002518713.1 or WP_002547745.1.
- gamma-D-Galactonolactone + H2O <=> D-Galactonate + H+ in the cytosol. D-Galactono-1,4-lactone hydroxyacylhydrolase, encoded by WP_002534223.1.
- ATP + D-Galacturonate <=> ADP + D-Galacturonate 1-phosphate in the cytosol. ATP:D-galacturonate 1-phosphotransferase, encoded by WP_002515978.1.
- D-glucuronate <=> D-Fructuronate in the cytosol. glucuronate isomerase (D-glucuronate) (EC 5.3.1.12), encoded by WP_002518533.1 or PAZ_RS11560. MetaNetX MNXR2849.
- D-Mannonate + NAD+ <=> D-Fructuronate + H+ + NADH in the cytosol. Mannonate oxidoreductase (EC 1.1.1.57), encoded by PAZ_RS11555. MetaNetX MNXR3421.
- D-Galacturonate <=> D-Tagaturonate in the cytosol. glucuronate isomerase (D-galacturonate) (EC 5.3.1.12), encoded by PAZ_RS11560 or WP_002518533.1. MetaNetX MNXR84894.
- D-Mannonate => 2-Dehydro-3-deoxy-D-gluconate + H2O in the cytosol. D-mannonate hydrolyase (EC 4.2.1.8), encoded by PAZ_RS11550 or WP_002515832.1. MetaNetX MNXR3617.
- 2-Dehydro-3-deoxy-D-gluconate + ATP => 2-Dehydro-3-deoxy-D-gluconate 6-phosphate + ADP + H+ in the cytosol. 2-dehydro-3-deoxygluconokinase (EC 2.7.1.178, 2.7.1.45), encoded by PAZ_RS01895.
- L-Ribulose 5-phosphate <=> L-Xylulose 5-phosphate in the cytosol. L-ribulose-5-phosphate 3-epimerase (EC 5.1.3.22, 5.-.-.-), encoded by 909952.3.1247_38.peg. MetaNetX MNXR5347.
- L-Ribulose 5-phosphate <=> D-xylulose 5-phosphate(2-) in the cytosol. L-ribulose-phosphate 4-epimerase (EC 5.1.3.4), encoded by WP_002515754.1 or WP_002515488.1 or PAZ_RS11540 or PAZ_RS04400. MetaNetX MNXR4588.
- Undecaprenyl phosphate + UDP-D-galactose(2-) <=> alpha-D-Galactosyl-diphosphoundecaprenol + UMP in the cytosol. UDP galactose:undecaprenyl-phosphate galactose phosphotransferase, encoded by PAZ_RS01790.
- UDPglucose <=> H2O + UDP-4-dehydro-6-deoxy-D-glucose in the cytosol. UDP-glucose 4,6-hydro-lyase (UDP-4-dehydro-6-deoxy-D-glucose-forming), encoded by WP_002515832.1 or PAZ_RS11550.
- H2O + 2 NAD+ + UDPglucose <=> 3 H+ + 2 NADH + UDP-D-glucuronate in the cytosol. UDPglucoseNAD+ oxidoreductase (EC 1.1.1.22), encoded by PAZ_RS03035 or WP_002515177.1. MetaNetX MNXR70030.
- UDP-D-glucuronate <=> UDPgalacturonate in the cytosol. UDPglucuronate 4-epimerase, encoded by WP_002513611.1.
- aldehydo-D-xylose <=> D-xylulose in the cytosol. xylose isomerase (EC 5.3.1.5), encoded by PAZ_RS10515 or WP_002516362.1. MetaNetX MNXR93714.

Genes: WP_002515783.1, PAZ_RS02265, PAZ_RS10245, PAZ_RS00045, PAZ_RS01895, WP_002515701.1, WP_002518713.1, WP_002547745.1, WP_002534223.1, WP_002515978.1, WP_002518533.1, PAZ_RS11560, PAZ_RS11555, PAZ_RS11550, WP_002515832.1, 909952.3.1247_38.peg, WP_002515754.1, WP_002515488.1, PAZ_RS11540, PAZ_RS04400, PAZ_RS01790, PAZ_RS03035, WP_002515177.1, WP_002513611.1, PAZ_RS10515, WP_002516362.1